P2_A11 (Mvgnu/glyclact): Alternate Carbon source
Organism: an organism or community that the file does not name
3 reactions and 4 genes.
The model file names no subsystems; reactions are grouped by the subsystem or pathway that their identifiers have in BiGG, VMH, KEGG or MetaCyc, so a group may be only a fragment of its pathway.

- D Galactosamine C6H13NO5 [periplasm] + Phosphoenolpyruvate [cytosol] -> D Galactosamine 6 phosphate C6H14NO8P [cytosol] + Pyruvate [cytosol]. D Galactosamine transport via PEPPyr  periplasm, encoded by BBACCPMK_00487 and BBACCPMK_00492 and BBACCPMK_00493. MetaNetX MNXR99932.
- D Galactosamine 6 phosphate C6H14NO8P + H2O -> Ammonium + D-Tagatose 6-phosphate in the cytosol. N Acetyl D Galactosamine 6 phosphate isomerase (EC 5.3.1.-), encoded by BBACCPMK_00494. Rhea 47680, 47681; KEGG R08365; MetaNetX MNXR99931.
- H2O + Raffinose -> D-Fructose + Melibiose in the periplasm. Raffinose hydrolase (EC 3.2.1.26), no gene assigned. MetaNetX MNXR143330.